iMsOB3b (ensakz/gem_methylosinus_trichosporium): Arginine and proline metabolism
Organism: an organism or community that the file does not name
20 reactions and 19 genes.
The model file names no subsystems; reactions are grouped by the subsystem or pathway that their identifiers have in BiGG, VMH, KEGG or MetaCyc, so a group may be only a fragment of its pathway.

reaction | equation | compartment | EC | gene rule | PMID
succinylornithine transaminase | 2_oxoglutarate + N2 succinyl L ornithine ⇌ L_glutamate + N2 succinyl L glutamate 5 semialdehyde | cytoplasm | 2.6.1.81 | CQW49_RS13095 [CQW49_13060] | -
gamma glutamyl kinase | ATP + L_glutamate → ADP + L glutamate 5 phosphate | cytoplasm | 2.7.2.11 | (CQW49_RS02225 [CQW49_02220] and CQW49_RS15710 [CQW49_15675]) or CQW49_RS02225 [CQW49_02220] | -
glutamate 5 semialdehyde dehydrogenase | L glutamate 5 phosphate + H + NADPH ⇌ L glutamate gamma semialdehyde + NADP + phosphate | cytoplasm | 1.2.1.41 | (CQW49_RS02225 [CQW49_02220] and CQW49_RS15710 [CQW49_15675]) or CQW49_RS15710 [CQW49_15675] | -
acetylornithine aminotransferase | N acetyl L ornithine + 2_oxoglutarate ⇌ N acetyl L glutamate 5 semialdehyde + L_glutamate | cytoplasm | 2.6.1.11 | CQW49_RS13095 [CQW49_13060] | -
N acetylglutamylphosphate reductase | N acetylglutamyl phosphate + H + NADPH ⇌ N acetyl L glutamate 5 semialdehyde + NADP + phosphate | cytoplasm | 1.2.1.38 | CQW49_RS20100 [CQW49_20035] | -
N acetylglutamate synthase | acetyl_CoA + L_glutamate ⇌ N acetyl L glutamate + CoA + H | cytoplasm | 2.3.1.1 | CQW49_RS12750 [CQW49_12715] | -
acetylglutamate kinase | N acetyl L glutamate + ATP → N acetylglutamyl phosphate + ADP | cytoplasm | 2.7.2.8 | CQW49_RS08625 [CQW49_08615] | -
carbamoyl phosphate synthetase | 2 ATP + L_glutamine + H2O + HCO3 → 2 ADP + carbamoyl_phosphate + L_glutamate + 2 H + phosphate | cytoplasm | 6.3.5.5 | CQW49_RS11990 [CQW49_11955] and CQW49_RS10620 [CQW49_10590] | -
ornithine carbamoyltransferase | carbamoyl_phosphate + L_ornithine ⇌ L_citrulline + H + phosphate | cytoplasm | 2.1.3.3 | CQW49_RS13090 [CQW49_13055] | -
S adenosylmethionine decarboxylase | S adenosyl L methionine + H → S adenosylmethioninamine + CO2 | cytoplasm | - | - | -
spermidine synthase | S adenosylmethioninamine + putrescine ⇌ S methyl 5 thioadenosine + H + spermidine | cytoplasm | 2.5.1.16 | CQW49_RS11840 [CQW49_11805] | -
5  methylthioadenosine phosphorylase | S methyl 5 thioadenosine + phosphate ⇌ S methyl 5 thio alpha D ribose 1 phosphate + adenine | cytoplasm | 2.4.2.28 | CQW49_RS00280 [CQW49_00280] | -
spermidine acetyltransferase | acetyl_CoA + spermidine ⇌ N_acetylspermidine + CoA + H | cytoplasm | 2.3.1.57 | CQW49_RS06925 [CQW49_06915] | -
argininosuccinate lyase | L arginino succinate ⇌ L_arginine + fumarate | cytoplasm | 4.3.2.1 | CQW49_RS11985 [CQW49_11950] | -
acetylornithine deacetylase | N acetyl L ornithine + H2O → acetate + L_ornithine | cytoplasm | 3.5.1.14, 3.5.1.16 | CQW49_RS03005 [CQW49_02995] | -
ornithine decarboxylase | H + L_ornithine → CO2 + putrescine | cytoplasm | 4.1.1.17 | CQW49_06695 | -
Ornithine transaminase | 2_oxoglutarate + L_ornithine → L glutamate gamma semialdehyde + L-glutamate | cytoplasm | 2.6.1.13 | MCA0809 [CQW49_02635] or CQW49_17895 | -
pyrroline 5 carboxylate reductase | S 1 pyrroline 5 carboxylate + 2 H + NADPH → NADP + L_proline | cytoplasm | 1.5.1.2 | CQW49_RS02885 [CQW49_02875] | -
proline dehydrogenase | FAD + L_proline → S 1 pyrroline 5 carboxylate + FADH2 + H | cytoplasm | 1.5.-.-, 1.5.99.8 | CQW49_RS13000 [CQW49_12965] | -
1 pyrroline 5 carboxylate dehydrogenase | S 1 pyrroline 5 carboxylate + 2 H2O + NAD → L_glutamate + H + NADH | cytoplasm | 1.2.1.88, 1.5.1.12 | CQW49_RS13000 [CQW49_12965] | -

Genes: CQW49_RS02885, CQW49_RS13000, CQW49_RS13095, CQW49_RS02225, CQW49_RS15710, CQW49_06695, CQW49_RS11990, CQW49_RS10620, CQW49_RS11840, CQW49_RS13090, CQW49_RS20100, CQW49_RS00280, CQW49_RS11985, CQW49_RS03005, CQW49_RS12750, CQW49_RS08625, CQW49_RS06925, MCA0809, CQW49_17895